Results_151012_ethanol_0.25_iMM904_NADcorrected_1127_FTHFLm_YPEtoh_g_m_n_c (tlawrence3/Tasmanian-Devil): Pentose phosphate pathway
Organism: Saccharomyces cerevisiae S288C
8 reactions and 12 genes.
The model file names no subsystems; reactions are grouped by the subsystem or pathway that their identifiers have in BiGG, VMH, KEGG or MetaCyc, so a group may be only a fragment of its pathway.

1. Glucose 6 phosphate dehydrogenase  endoplasmic reticulum (R_G6PDH2er), EC 1.1.1.363, 1.1.1.49
   D Glucose 6 phosphate → 6 phospho D glucono 1 5 lactone  (endoplasmic reticulum)

2. 6-phosphogluconolactonase (R_PGL), EC 3.1.1.31
   6 phospho D glucono 1 5 lactone → 6 Phospho D gluconate  (cytosol)
   Genes: SOL1 [YNR034W] or SOL3 [YHR163W] or SOL4 [YGR248W] or SOL2 [YCR073W-A]

3. Phosphogluconate dehydrogenase (R_GND), EC 1.1.1.351, 1.1.1.44
   6 Phospho D gluconate → CO2 + D Ribulose 5 phosphate  (cytosol)
   Genes: GND2 [YGR256W] or GND1 [YHR183W]

4. Ribulose 5-phosphate 3-epimerase (R_RPE), EC 5.1.3.1
   D Ribulose 5 phosphate ⇌ D Xylulose 5 phosphate  (cytosol)
   Genes: RPE1 [YJL121C]

5. Transketolase (R_TKT1), EC 2.2.1.1
   alpha D Ribose 5 phosphate + D Xylulose 5 phosphate ⇌ Glyceraldehyde 3 phosphate + Sedoheptulose 7 phosphate  (cytosol)
   Genes: TKL2 [YBR117C] or TKL1 [YPR074C]

6. Transaldolase (R_TALA), EC 2.2.1.2
   Glyceraldehyde 3 phosphate + Sedoheptulose 7 phosphate ⇌ D Erythrose 4 phosphate + D Fructose 6 phosphate  (cytosol)
   Genes: TAL1 [YLR354C] or NQM1 [YGR043C]

7. Transketolase (R_TKT2), EC 2.2.1.1
   D Erythrose 4 phosphate + D Xylulose 5 phosphate ⇌ D Fructose 6 phosphate + Glyceraldehyde 3 phosphate  (cytosol)
   Genes: TKL1 [YPR074C] or TKL2 [YBR117C]

8. Ribose-5-phosphate isomerase (R_RPI), EC 5.3.1.6
   alpha D Ribose 5 phosphate ⇌ D Ribulose 5 phosphate  (cytosol)
   Genes: RKI1 [YOR095C]

Genes: GND2, GND1, SOL1, SOL3, SOL4, SOL2, RPE1, RKI1, TAL1, NQM1, TKL2, TKL1